Citrate cycle (TCA cycle) in Akkermansia muciniphila
Subsystem of . (ModelSEED/MicrobiomeNotebooks), a genome-scale metabolic model of Akkermansia muciniphila. It holds 11 reactions and 10 genes.
The model file names no subsystems; reactions are grouped by the subsystem or pathway that their identifiers have in BiGG, VMH, KEGG or MetaCyc, so a group may be only a fragment of its pathway.

- NAD + L-Malate <-> NADH + Oxaloacetate + H+ in the cytosol. (S)-malate:NAD+ oxidoreductase (EC 1.1.1.299, 1.1.1.37), encoded by IKGMED_07400 or IKGMED_10850.
- H2O + Acetyl-CoA + Oxaloacetate -> CoA + H+ + Citrate in the cytosol. acetyl-CoA:oxaloacetate C-acetyltransferase (thioester-hydrolysing) (EC 2.3.3.1, 2.3.3.16, 2.3.3.3), encoded by IKGMED_08090.
- Citrate <-> H2O + cis-Aconitate in the cytosol. citrate hydro-lyase (cis-aconitate-forming) (EC 4.2.1.3, 4.2.1.4), encoded by IKGMED_04675.
- Isocitrate <-> H2O + cis-Aconitate in the cytosol. isocitrate hydro-lyase (cis-aconitate-forming) (EC 4.2.1.3), encoded by IKGMED_04675.
- ATP + CoA + Succinate <-> ADP + Phosphate + Succinyl-CoA in the cytosol. Succinate:CoA ligase (ADP-forming) (EC 6.2.1.5), encoded by IKGMED_08840 and IKGMED_08845.
- Succinyl-CoA + Dihydrolipoamide <-> CoA + S-Succinyldihydrolipoamide in the cytosol. succinyl-CoA:enzyme N6-(dihydrolipoyl)lysine S-succinyltransferase (EC 2.3.1.61), encoded by IKGMED_08715.
- Lipoamide + 3-Carboxy-1-hydroxypropyl-ThPP <-> TPP + S-Succinyldihydrolipoamide in the cytosol. 3-Carboxy-1-hydroxypropyl-ThPP:lipoamde (EC 1.2.4.2), encoded by IKGMED_08720.
- 2-Oxoglutarate + TPP + H+ -> CO2 + 3-Carboxy-1-hydroxypropyl-ThPP in the cytosol. 2-Oxoglutarate:Thiamin diphosphate 2-oxidoreductase(decarboxylating (EC 1.2.4.2), encoded by IKGMED_08720.
- L-Malate <-> H2O + Fumarate in the cytosol. (S)-malate hydro-lyase (fumarate-forming) (EC 4.2.1.2), encoded by IKGMED_11040.
- NADP + Isocitrate <-> NADPH + H+ + Oxalosuccinate in the cytosol. Isocitrate:NADP+ oxidoreductase (decarboxylating) (EC 1.1.1.42), encoded by IKGMED_09695.
- H+ + Oxalosuccinate -> CO2 + 2-Oxoglutarate in the cytosol. oxalosuccinate carboxy-lyase (2-oxoglutarate-forming) (EC 1.1.1.42, 4.1.1.-), encoded by IKGMED_09695.

Genes: IKGMED_09695, IKGMED_08720, IKGMED_08715, IKGMED_07400, IKGMED_10850, IKGMED_08840, IKGMED_08845, IKGMED_11040, IKGMED_04675, IKGMED_08090